TBepi3475_SEED_model (joshamilton/Hamilton_acI_2017): Glycerophospholipid metabolism
Organism: an organism or community that the file does not name
4 reactions and 3 genes.
The model file names no subsystems; reactions are grouped by the subsystem or pathway that their identifiers have in BiGG, VMH, KEGG or MetaCyc, so a group may be only a fragment of its pathway.

1. sn-Glycero-3-phosphoethanolamine glycerophosphohydrolase (rxn01073_c0), EC 3.1.4.2
   H2O + Glycerophosphoethanolamine → Aminoethanol + Glycerol-3-phosphate  (cytosol_0)
   Genes: TBepi3475_CDS_1021 or TBepi3475_CDS_209

2. sn-Glycerol-3-phosphate:NADP+ 2-oxidoreductase (rxn00612_c0), EC 1.1.1.261
   NADP + Glycerol-3-phosphate ⇌ H+ + Glycerone-phosphate + NADPH  (cytosol_0)
   Genes: TBepi3475_CDS_1017

3. sn-Glycerol-3-phosphate:NAD+ 2-oxidoreductase (rxn00611_c0), EC 1.1.1.8
   Glycerol-3-phosphate + NAD ⇌ H+ + NADH + Glycerone-phosphate  (cytosol_0)
   Genes: TBepi3475_CDS_1017

4. sn-Glycero-3-phosphocholine glycerophosphohydrolase (rxn00758_c0), EC 3.1.4.2
   Glycerophosphocholine + H2O → Glycerol-3-phosphate + Choline  (cytosol_0)
   Genes: TBepi3475_CDS_1021 or TBepi3475_CDS_209

Genes: TBepi3475_CDS_1021, TBepi3475_CDS_209, TBepi3475_CDS_1017